Tryptophan metabolism in Homo sapiens
Subsystem of reconC (resendislab/Modeling_Heterogeneity_Cancer_Metabolism_MICOM), a genome-scale metabolic model of Homo sapiens. It holds 15 reactions and 16 genes.

reaction | equation | compartment | EC | gene rule | PMID
acetyl-CoA C-acetyltransferase | 2 acetyl-CoA(4-) <-> coenzyme A(4-) + acetoacetyl-CoA(4-) | cytoplasm | 2.3.1.9 | ACAT2 [HGNC:94] | -
acetyl-CoA C-acetyltransferase, mitochondrial | 2 acetyl-CoA(4-) -> coenzyme A(4-) + acetoacetyl-CoA(4-) | mitochondrion | 2.3.1.9 | (HADHA [HGNC:4801] and HADHB [HGNC:4803]) or ACAT1 [HGNC:93] | -
L-Tryptophan:oxygen 2,3-oxidoreductase (decyclizing) | dioxygen + L-tryptophan -> N-formyl-L-kynurenine | cytoplasm | 1.13.11.11 | TDO2 [HGNC:11708] or IDO2 [HGNC:27269] or IDO1 [HGNC:6059] | 8666386
N-Formyl-L-kynurenine amidohydrolase | H2O + N-formyl-L-kynurenine -> H+ + formate + L-kynurenine | cytoplasm | 3.5.1.9 | AFMID [HGNC:20910] | -
kynureninase | H2O + L-kynurenine -> H+ + L-alanine + anthranilate | cytoplasm | 3.7.1.3 | KYNU [HGNC:6469] | 9180257
N-Formylanthranilate amidohydrolase Tryptophan metabolism EC:3.5.1.9 | H2O + N-formylanthranilate <-> H+ + formate + anthranilate | cytoplasm | 3.5.1.9 | AFMID [HGNC:20910] | 4140137, 4190298
kynurenine 3-monooxygenase | dioxygen + H+ + NADPH(4-) + L-kynurenine -> H2O + NADP(3-) + 3-hydroxy-L-kynurenine | cytoplasm | 1.14.13.9 | KMO [HGNC:6381] | 9237672
3-Hydroxy-L-kynurenine:2-oxoglutarate aminotransferase | 2-oxoglutarate(2-) + 3-hydroxy-L-kynurenine -> 4-(2-Amino-3-hydroxyphenyl)-2,4-dioxobutanoate + L-glutamate(1-) | cytoplasm | 2.6.1.7 | KYAT1 [HGNC:1564] or AADAT [HGNC:17929] | 13357462
Spontaneous reaction | H2O + Xanthurenic acid <-> 4-(2-Amino-3-hydroxyphenyl)-2,4-dioxobutanoate | cytoplasm | - | - | 18124509, 6027578
RE2349 | 2-oxoglutarate(2-) + 3-hydroxy-L-kynurenine <-> H2O + L-glutamate(1-) + Xanthurenic acid | cytoplasm | 2.6.1.7 | KYAT1 [HGNC:1564] | 10559215, 8908429
3-Hydroxy-L-kynurenine hydrolase | H2O + 3-hydroxy-L-kynurenine -> 3-hydroxyanthranilate + L-alanine | cytoplasm | 3.7.1.3 | KYNU [HGNC:6469] | 9180257
3-hydroxyanthranilate 3,4-dioxygenase | dioxygen + 3-hydroxyanthranilate -> H+ + cis,cis-2-amino-3-(3-oxoprop-1-enyl)but-2-enedioate | cytoplasm | 1.13.11.6 | HAAO [HGNC:4796] | 7514594
Quinolinate Synthase (Eukaryotic) | cis,cis-2-amino-3-(3-oxoprop-1-enyl)but-2-enedioate -> H2O + H+ + quinolinate(2-) | cytoplasm | - | - | 12140278
L-Formylkynurenine hydrolase | H2O + N-formyl-L-kynurenine -> H+ + L-alanine + N-formylanthranilate | cytoplasm | 3.7.1.3 | KYNU [HGNC:6469] | -
RE2443 | glutathionate(1-) + 3-hydroxykynurenine-O-beta-D-glucoside <-> H2O + glutathionyl-3-hydroxykynurenine glucoside | mitochondrion | 2.5.1.18 | GSTK1 [HGNC:16906] or GSTZ1 [HGNC:4643] or MGST1 [HGNC:7061] | 10409626